Path2Models BMID000000140645: Glycerolipid metabolism
Organism: Bacillus pumilus (strain SAFR-032)
17 reactions and 24 genes.
The model assigns no subsystems; reactions are grouped by the KEGG pathway of their KEGG reaction, so a group may be only a fragment of its pathway. Arrows are two-way because the pipeline did not curate directions.

reaction | equation | compartment | EC | gene rule | PMID
MNXR2756_i: ATP:(R)-glycerate 3-phosphotransferase | H(+) + 3-phospho-D-glycerate + ADP <-> D-glycerate + ATP | intracellular | 2.7.1.31 | BPUM_RS17975 or MetaCyc_GH6N_3711_MONOMER | -
MNXR2740_i: D-Glyceraldehyde:NAD+ oxidoreductase | H2O + D-glyceraldehyde + NAD(+) <-> 2 H(+) + NADH(2-) + D-glycerate | intracellular | 1.2.1.3 | BPUM_RS08925 or BPUM_RS09335 or MetaCyc_GH6N_1913_MONOMER | -
MNXR2755_i: glycerol:NAD+ 2-oxidoreductase | H(+) + NADH(2-) + glycerone <-> NAD(+) + alditol | intracellular | 1.1.1.1, 1.1.1.14, 1.1.1.287, 1.1.1.6, 1.1.99.22 | MetaCyc_GH6N_221_MONOMER | -
MNXR2771_i: ATP:glycerol 3-phosphotransferase | H(+) + sn-glycerol 3-phosphate(2-) + ADP <-> ATP + alditol | intracellular | 2.7.1.30 | glpK or MetaCyc_GH6N_938_MONOMER | -
MNXR2452_i: sn-glycerol-3-phosphate phosphohydrolase | H2O + sn-glycerol 3-phosphate(2-) <-> alditol + phosphate | intracellular | 3.1.3.21 | glpK | -
MNXR26352_i: 1-acylglycerol acylhydrolase | H2O + a monoacylglycerol <-> H(+) + fatty acid anion + alditol | intracellular | 3.1.1.23, 3.1.1.79 | - | -
MNXR32817_i: triacylglycerol acylhydrolase | H2O + a triacylglycerol <-> H(+) + 1,2-diacyl-sn-glycerol + fatty acid anion | intracellular | 3.1.1.3, 3.1.1.34, 3.1.1.79 | BPUM_RS13000 or MetaCyc_GH6N_2671_MONOMER | -
MNXR57071_i: UDPglucose:1,2-diacylglycerol 3-D-glucosyltransferase | H(+) + UDP + 3-D-Glucosyl-1,2-diacylglycerol <-> UDP-D-glucose(2-) + 1,2-diacyl-sn-glycerol | intracellular | 2.4.1.157 | BPUM_RS09675 | -
MNXR26420_i: 1,2-diacyl-sn-glycerol acylhydrolase | H2O + 1,2-diacyl-sn-glycerol <-> H(+) + a monoacylglycerol + fatty acid anion | intracellular | 3.1.1.-, 3.1.1.3, 3.1.1.79 | BPUM_RS13000 | -
MNXR5828_i: acyl-CoA:1,2-diacyl-sn-glycerol O-acyltransferase | CoA + a triacylglycerol <-> acyl-CoA + 1,2-diacyl-sn-glycerol | intracellular | 2.3.1.20 | BPUM_RS13000 | -
MNXR1417_i: ATP:1,2-diacylglycerol 3-phosphotransferase | H(+) + a 1,2-diacylglycerol-3-phosphate + ADP <-> ATP + 1,2-diacyl-sn-glycerol | intracellular | 2.7.1.107 | MetaCyc_GH6N_2197_MONOMER or MetaCyc_GH6N_688_MONOMER | -
MNXR4097_i: 1,2-diacyl-sn-glycerol 3-phosphate phosphohydrolase | 1,2-diacyl-sn-glycerol + phosphate <-> a 1,2-diacylglycerol-3-phosphate + H2O | intracellular | 3.1.3.4, 3.1.3.81 | MetaCyc_GH6N_1713_MONOMER | -
MNXR7806_i: acyl-CoA:1-acyl-sn-glycerol-3-phosphate 2-O-acyltransferase | a 1,2-diacylglycerol-3-phosphate + CoA <-> 1-acyl-sn-glycerol 3-phosphate + acyl-CoA | intracellular | 2.3.1.51 | BPUM_RS04675 or BPUM_RS09610 or MetaCyc_GH6N_958_MONOMER | -
MNXR6027_i: acyl-CoA:sn-glycerol-3-phosphate 1-O-acyltransferase | CoA + 1-acyl-sn-glycerol 3-phosphate <-> acyl-CoA + sn-glycerol 3-phosphate(2-) | intracellular | 2.3.1.15 | plsX or plsY or MetaCyc_GH6N_1543_MONOMER or MetaCyc_GH6N_1762_MONOMER | -
MNXR7174_i: propane-1,3-diol:NAD+ 1-oxidoreductase | H(+) + NADH(2-) + 3-hydroxypropanal <-> propane-1,3-diol + NAD(+) | intracellular | 1.1.1.202 | MetaCyc_GH6N_2407_MONOMER | -
MNXR36039_i: Digalactosyl-diacylglycerol galactohydrolase | 3-[alpha-D-galactosyl-(1->6)-beta-D-galactosyl]-1,2-diacyl-sn-glycerol + H2O <-> D-galactopyranose + 1,2-diacyl-3-beta-D-galactosyl-sn-glycerol | intracellular | 3.2.1.22 | melA | -
MNXR1537_i: ATP:glycerone phosphotransferase | H(+) + ADP + glycerone phosphate <-> ATP + glycerone | intracellular | 2.7.1.29 | MetaCyc_GH6N_1538_MONOMER | -

Genes: BPUM_RS17975, MetaCyc_GH6N_3711_MONOMER, BPUM_RS13000, MetaCyc_GH6N_2671_MONOMER, BPUM_RS09675, BPUM_RS04675, BPUM_RS09610, MetaCyc_GH6N_958_MONOMER, plsX, plsY, MetaCyc_GH6N_1543_MONOMER, MetaCyc_GH6N_1762_MONOMER, glpK, MetaCyc_GH6N_938_MONOMER, BPUM_RS08925, BPUM_RS09335, MetaCyc_GH6N_1913_MONOMER, melA, MetaCyc_GH6N_221_MONOMER, MetaCyc_GH6N_2407_MONOMER, MetaCyc_GH6N_2197_MONOMER, MetaCyc_GH6N_688_MONOMER, MetaCyc_GH6N_1713_MONOMER, MetaCyc_GH6N_1538_MONOMER